# Metabolic pathways - Pseudomonas sp. MT-1 (part 4 of 8)
KEGG pathway psmt01100
Organism: Pseudomonas sp. MT-1 (Prokaryotes > Bacteria > other Gammaproteobacteria > Pseudomonas)
Genes are placed on KEGG's reference pathway by orthology. The organism may not use every step.

[Molybdenum cofactor biosynthesis, GTP => molybdenum cofactor (module M00880, complete in this genome)]
Step 4: Molybdopterin <=> Adenylated molybdopterin. ATP + Molybdopterin <=> Diphosphate + Adenylated molybdopterin (R09726, EC 2.7.7.75). Catalysed by molybdopterin adenylyltransferase: MT1_4070.
Step 5: Adenylated molybdopterin <=> Molybdoenzyme molybdenum cofactor. Adenylated molybdopterin + Molybdate <=> Molybdoenzyme molybdenum cofactor + AMP + H2O (R09735, EC 2.10.1.1). Catalysed by molybdopterin molybdotransferase: MT1_4069.

[Adenine ribonucleotide biosynthesis, IMP => ADP,ATP (module M00049, complete in this genome)]
Step 1: IMP <=> N6-(1,2-Dicarboxyethyl)-AMP. GTP + IMP + L-Aspartate <=> GDP + Orthophosphate + N6-(1,2-Dicarboxyethyl)-AMP (R01135, EC 6.3.4.4). Catalysed by adenylosuccinate synthase: MT1_1110.
Step 2: N6-(1,2-Dicarboxyethyl)-AMP <=> AMP. N6-(1,2-Dicarboxyethyl)-AMP <=> Fumarate + AMP (R01083, EC 4.3.2.2). Catalysed by adenylosuccinate lyase: MT1_2094.
Step 3: AMP <=> ADP. ATP + AMP <=> 2 ADP (R00127, EC 2.7.4.3). Catalysed by adenylate kinase: MT1_1632.
Step 4: ADP <=> ATP. ATP + NDP <=> ADP + Nucleoside triphosphate (R00331, EC 2.7.4.6). Catalysed by nucleoside-diphosphate kinase: MT1_1567.

[CMP-KDO biosynthesis, ribulose-5P => CMP-KDO (module M00063, complete in this genome)]
Step 1: D-Ribulose 5-phosphate <=> D-Arabinose 5-phosphate. D-Arabinose 5-phosphate <=> D-Ribulose 5-phosphate (R01530, EC 5.3.1.13). Catalysed by arabinose-5-phosphate isomerase: MT1_1256.
Step 2: D-Arabinose 5-phosphate <=> 3-Deoxy-D-manno-octulosonate 8-phosphate. 3-Deoxy-D-manno-octulosonate 8-phosphate + Orthophosphate <=> Phosphoenolpyruvate + D-Arabinose 5-phosphate + H2O (R03254, EC 2.5.1.55). Catalysed by 2-dehydro-3-deoxyphosphooctonate aldolase (KDO 8-P synthase): MT1_3324.
Step 3: 3-Deoxy-D-manno-octulosonate 8-phosphate <=> 3-Deoxy-D-manno-octulosonate. 3-Deoxy-D-manno-octulosonate 8-phosphate + H2O <=> 3-Deoxy-D-manno-octulosonate + Orthophosphate (R03350, EC 3.1.3.45). Catalysed by 3-deoxy-D-manno-octulosonate 8-phosphate phosphatase (KDO 8-P phosphatase): MT1_1255.
Step 4: 3-Deoxy-D-manno-octulosonate <=> CMP-3-deoxy-D-manno-octulosonate. CTP + 3-Deoxy-D-manno-octulosonate <=> Diphosphate + CMP-3-deoxy-D-manno-octulosonate (R03351, EC 2.7.7.38). Catalysed by 3-deoxy-manno-octulosonate cytidylyltransferase (CMP-KDO synthetase): MT1_3246.

[Entner-Doudoroff pathway, glucose-6P => glyceraldehyde-3P + pyruvate (module M00008, complete in this genome)]
Step 1: beta-D-Glucose 6-phosphate <=> D-Glucono-1,5-lactone 6-phosphate. beta-D-Glucose 6-phosphate + NADP+ <=> D-Glucono-1,5-lactone 6-phosphate + NADPH + H+ (R02736, EC 1.1.1.363, 1.1.1.49). Catalysed by glucose-6-phosphate 1-dehydrogenase: MT1_0073, MT1_2753.
Step 2: D-Glucono-1,5-lactone 6-phosphate <=> 6-Phospho-D-gluconate. D-Glucono-1,5-lactone 6-phosphate + H2O <=> 6-Phospho-D-gluconate (R02035, EC 3.1.1.31). Catalysed by 6-phosphogluconolactonase: MT1_2752; 6-phosphogluconolactonase: MT1_0102.
Step 3: 6-Phospho-D-gluconate <=> 2-Dehydro-3-deoxy-6-phospho-D-gluconate. 6-Phospho-D-gluconate <=> 2-Dehydro-3-deoxy-6-phospho-D-gluconate + H2O (R02036, EC 4.2.1.12). Catalysed by phosphogluconate dehydratase: MT1_2764.
Step 4: 2-Dehydro-3-deoxy-6-phospho-D-gluconate <=> D-Glyceraldehyde 3-phosphate + Pyruvate (R05605, EC 4.1.2.14). Catalysed by 2-dehydro-3-deoxyphosphogluconate aldolase / (4S)-4-hydroxy-2-oxoglutarate aldolase: MT1_2751.

[Glycine cleavage system (module M00621, complete in this genome)]
Step 1: Glycine + Lipoylprotein <=> [Protein]-S8-aminomethyldihydrolipoyllysine + CO2 (R03425, EC 1.4.4.2). Catalysed by glycine cleavage system P protein (glycine dehydrogenase): MT1_0646.
Step 2: [Protein]-S8-aminomethyldihydrolipoyllysine + Tetrahydrofolate <=> Dihydrolipoylprotein + 5,10-Methylenetetrahydrofolate + Ammonia (R04125, EC 2.1.2.10). Catalysed by glycine cleavage system T protein (aminomethyltransferase): MT1_0644.
Step 3: Dihydrolipoylprotein <=> Lipoylprotein. Dihydrolipoylprotein + NAD+ <=> Lipoylprotein + NADH + H+ (R03815, EC 1.8.1.4). Catalysed by dihydrolipoyl dehydrogenase: MT1_2024.
Step 4: From the substrate of step 2: Glycine + Tetrahydrofolate <=> Ammonia + 5,10-Methylenetetrahydrofolate. Glycine + Tetrahydrofolate + NAD+ <=> 5,10-Methylenetetrahydrofolate + Ammonia + CO2 + NADH + H+ (R01221, EC 1.4.1.27). Catalysed by glycine cleavage system P protein (glycine dehydrogenase): MT1_0646; dihydrolipoyl dehydrogenase: MT1_2024; glycine cleavage system T protein (aminomethyltransferase): MT1_0644; glycine cleavage system H protein: MT1_0645.

[Dissimilatory nitrate reduction, nitrate => ammonia (module M00530, complete in this genome)]
Step 1: Nitrate <=> Nitrite. Reaction R00798 (MT1_4076, MT1_4075, MT1_1966, MT1_4073, MT1_3073, MT1_3074), as in step 1 of module M00529. Alternatively: Nitrate + Hydroquinone <=> Nitrite + Quinone + H2O (R09497, EC 1.7.5.1). Catalysed by nitrate reductase / nitrite oxidoreductase, alpha subunit: MT1_4076; nitrate reductase / nitrite oxidoreductase, beta subunit: MT1_4075; nitrate reductase gamma subunit: MT1_4073. Alternatively: Reaction R03071 (MT1_3073), as in the alternative to step 1 of module M00529.
Step 2: Nitrite <=> Ammonia. Ammonia + 3 NAD+ + 2 H2O <=> Nitrite + 3 NADH + 3 H+ (R00787, EC 1.7.1.15, 1.7.1.4). Catalysed by nitrite reductase (NADH) large subunit: MT1_2183; nitrite reductase (NADH) small subunit: MT1_2182; nitrite reductase [NAD(P)H] small subunit: MT1_1967; nitrite reductase [NAD(P)H] large subunit: MT1_1968.

[Leucine biosynthesis, 2-oxoisovalerate => 2-oxoisocaproate (module M00432, complete in this genome)]
Step 1: 3-Methyl-2-oxobutanoic acid + Acetyl-CoA <=> alpha-Isopropylmalate. alpha-Isopropylmalate + CoA <=> Acetyl-CoA + 3-Methyl-2-oxobutanoic acid + H2O (R01213, EC 2.3.3.13). Catalysed by 2-isopropylmalate synthase: MT1_1355, MT1_1584.
Step 2: alpha-Isopropylmalate => (2R,3S)-3-Isopropylmalate. alpha-Isopropylmalate <=> 2-Isopropylmaleate + H2O (R03968, EC 4.2.1.33). Catalysed by 3-isopropylmalate/(R)-2-methylmalate dehydratase large subunit: MT1_1929; 3-isopropylmalate/(R)-2-methylmalate dehydratase small subunit: MT1_1930. Then: (2R,3S)-3-Isopropylmalate <=> 2-Isopropylmaleate + H2O (R04001, EC 4.2.1.33). Catalysed by 3-isopropylmalate/(R)-2-methylmalate dehydratase large subunit: MT1_1929; 3-isopropylmalate/(R)-2-methylmalate dehydratase small subunit: MT1_1930.
Step 3: (2R,3S)-3-Isopropylmalate <=> 4-Methyl-2-oxopentanoate. (2R,3S)-3-Isopropylmalate + NAD+ <=> (2S)-2-Isopropyl-3-oxosuccinate + NADH + H+ (R04426, EC 1.1.1.85). Catalysed by 3-isopropylmalate dehydrogenase: MT1_1931. Then: 4-Methyl-2-oxopentanoate + CO2 <=> (2S)-2-Isopropyl-3-oxosuccinate (R01652). Non-enzymatic.

[dTDP-L-Rha biosynthesis, Glc-1P => dTDP-L-Rha (module M00793, complete in this genome)]
Step 1: D-Glucose 1-phosphate <=> dTDP-glucose. dTTP + D-Glucose 1-phosphate <=> Diphosphate + dTDP-glucose (R02328, EC 2.7.7.24). Catalysed by glucose-1-phosphate thymidylyltransferase: MT1_0488.
Step 2: dTDP-glucose <=> dTDP-4-oxo-6-deoxy-D-glucose. dTDP-glucose <=> dTDP-4-oxo-6-deoxy-D-glucose + H2O (R06513, EC 4.2.1.46). Catalysed by dTDP-glucose 4,6-dehydratase: MT1_0489.
Step 3: dTDP-4-oxo-6-deoxy-D-glucose <=> dTDP-4-dehydro-beta-L-rhamnose (R06514, EC 5.1.3.13). Catalysed by dTDP-4-dehydrorhamnose 3,5-epimerase: MT1_0487.
Step 4: dTDP-4-dehydro-beta-L-rhamnose <=> dTDP-L-rhamnose. dTDP-L-rhamnose + NADP+ <=> dTDP-4-dehydro-beta-L-rhamnose + NADPH + H+ (R02777, EC 1.1.1.133). Catalysed by dTDP-4-dehydrorhamnose reductase: MT1_0486, MT1_1314, MT1_4099.

[Lipoic acid biosynthesis, plants and bacteria, octanoyl-ACP => dihydrolipoyl-E2/H (module M00881, complete in this genome)]
Step 1: Octanoyl-[acp] <=> [Lipoyl-carrier protein E2]-N6-octanoyl-L-lysine. Octanoyl-[acp] + Lipoyl-carrier protein E2 <=> [Lipoyl-carrier protein E2]-N6-octanoyl-L-lysine + Acyl-carrier protein (R12427, EC 2.3.1.181). Catalysed by lipoyl(octanoyl) transferase: MT1_0953.
Step 2: [Lipoyl-carrier protein E2]-N6-octanoyl-L-lysine <=> Enzyme N6-(dihydrolipoyl)lysine. [Lipoyl-carrier protein E2]-N6-octanoyl-L-lysine + [Fe-S] cluster scaffold protein carrying a [4Fe-4S]2+ cluster + 2 S-Adenosyl-L-methionine + 2 Reduced [2Fe-2S] ferredoxin + 8 H+ <=> Enzyme N6-(dihydrolipoyl)lysine + [Fe-S] cluster scaffold protein + 2 Hydrogen sulfide + 4 Fe2+ + 2 L-Methionine + 2 5'-Deoxyadenosine + 2 Oxidized [2Fe-2S] ferredoxin (R12423, EC 2.8.1.8). Catalysed by lipoyl synthase: MT1_0954.
Step 3: From the substrate of step 1: Octanoyl-[acp] <=> [Glycine cleavage system H]-N6-octanoyl-L-lysine. Octanoyl-[acp] + Glycine cleavage system H <=> [Glycine cleavage system H]-N6-octanoyl-L-lysine + Acyl-carrier protein (R12428, EC 2.3.1.181). Catalysed by lipoyl(octanoyl) transferase: MT1_0953.
Step 4: [Glycine cleavage system H]-N6-octanoyl-L-lysine <=> Dihydrolipoylprotein. [Glycine cleavage system H]-N6-octanoyl-L-lysine + [Fe-S] cluster scaffold protein carrying a [4Fe-4S]2+ cluster + 2 S-Adenosyl-L-methionine + 2 Reduced [2Fe-2S] ferredoxin + 8 H+ <=> Dihydrolipoylprotein + [Fe-S] cluster scaffold protein + 2 Hydrogen sulfide + 4 Fe2+ + 2 L-Methionine + 2 5'-Deoxyadenosine + 2 Oxidized [2Fe-2S] ferredoxin (R12424, EC 2.8.1.8). Catalysed by lipoyl synthase: MT1_0954.

[UDP-L-FucNAc biosynthesis, UDP-GlcNAc => UDP-L-FucNAc (module M00923, complete in this genome)]
Step 1: UDP-N-acetyl-alpha-D-glucosamine <=> UDP-2-acetamido-2,6-dideoxy-beta-L-arabino-hexos-4-ulose. UDP-N-acetyl-alpha-D-glucosamine <=> UDP-2-acetamido-2,6-dideoxy-beta-L-arabino-hexos-4-ulose + H2O (R09697, EC 4.2.1.115). Catalysed by UDP-N-acetylglucosamine 4,6-dehydratase: MT1_2971.
Step 2: UDP-2-acetamido-2,6-dideoxy-beta-L-arabino-hexos-4-ulose <=> UDP-2-acetamido-2,6-dideoxy-beta-L-lyxo-4-hexulose (R12553, EC 1.1.1.367). Catalysed by UDP-2-acetamido-2,6-beta-L-arabino-hexul-4-ose reductase: MT1_2970.
Step 3: UDP-2-acetamido-2,6-dideoxy-beta-L-lyxo-4-hexulose <=> UDP-2-acetamido-2,6-dideoxy-beta-L-talose. UDP-2-acetamido-2,6-dideoxy-beta-L-lyxo-4-hexulose + NADPH + H+ <=> UDP-2-acetamido-2,6-dideoxy-beta-L-talose + NADP+ (R12552, EC 1.1.1.367). Catalysed by UDP-2-acetamido-2,6-beta-L-arabino-hexul-4-ose reductase: MT1_2970.
Step 4: UDP-2-acetamido-2,6-dideoxy-beta-L-talose <=> UDP-N-acetyl-beta-L-fucosamine (R10676, EC 5.1.3.28). Catalysed by UDP-N-acetyl-L-fucosamine synthase: MT1_2969.

[Guanine ribonucleotide degradation, GMP => Urate (module M00959, complete in this genome)]
Step 1: GMP <=> Guanosine. GMP + H2O <=> Guanosine + Orthophosphate (R01227, EC 3.1.3.5, 3.1.3.-). Catalysed by 5'-nucleotidase: MT1_0240; 5'/3'-nucleotidase: MT1_1622, MT1_3311; GMP/IMP 5'-nucleotidase: MT1_0574.
Step 2: Guanosine <=> Guanine. Guanosine + Orthophosphate <=> Guanine + alpha-D-Ribose 1-phosphate (R02147, EC 2.4.2.1). Catalysed by purine-nucleoside/S-methyl-5'-thioadenosine phosphorylase / adenosine deaminase: MT1_1131; purine/pyrimidine-nucleoside phosphorylase: MT1_2737.
Step 3: Guanine <=> Xanthine. Guanine + H2O <=> Xanthine + Ammonia (R01676, EC 3.5.4.3). Catalysed by guanine deaminase: MT1_1445.
Step 4: Xanthine <=> Urate. Reaction R02103 (MT1_4044, MT1_4045, MT1_1448, MT1_1447, MT1_4046), as in step 7 of module M00958.

[UDP-MurNAc biosynthesis, anhMurNAc => UDP-MurNAc (module M00996, complete in this genome)]
Step 1: 1,6-Anhydro-N-acetyl-beta-muramate <=> N-Acetylmuramic acid 6-phosphate. ATP + 1,6-Anhydro-N-acetyl-beta-muramate + H2O <=> ADP + N-Acetylmuramic acid 6-phosphate (R12755, EC 2.7.1.170). Catalysed by anhydro-N-acetylmuramic acid kinase: MT1_4149.
Step 2: N-Acetylmuramic acid 6-phosphate <=> N-Acetylmuramate. N-Acetylmuramic acid 6-phosphate + H2O <=> N-Acetylmuramate + Orthophosphate (R11785, EC 3.1.3.105). Catalysed by N-acetyl-D-muramate 6-phosphate phosphatase: MT1_2747.
Step 3: N-Acetylmuramate <=> N-Acetylmuramic acid alpha-1-phosphate. N-Acetylmuramate + ATP <=> N-Acetylmuramic acid alpha-1-phosphate + ADP (R11024, EC 2.7.1.221). Catalysed by N-acetylmuramate 1-kinase: MT1_4179.
Step 4: N-Acetylmuramic acid alpha-1-phosphate <=> UDP-N-acetylmuramate. N-Acetylmuramic acid alpha-1-phosphate + UTP <=> UDP-N-acetylmuramate + Diphosphate (R11025, EC 2.7.7.99). Catalysed by N-acetyl-alpha-D-muramate 1-phosphate uridylyltransferase: MT1_4178.

[Zeaxanthin biosynthesis, lycopene => beta-carotene => zeaxanthin (module M01045, complete in this genome)]
Step 1: Lycopene <=> gamma-Carotene (R05341, EC 5.5.1.19). Catalysed by lycopene beta-cyclase: MT1_0862.
Step 2: gamma-Carotene <=> beta-Carotene (R03824, EC 5.5.1.19). Catalysed by lycopene beta-cyclase: MT1_0862.
Step 3: beta-Carotene => beta-Cryptoxanthin. beta-Carotene + 2 Reduced ferredoxin + H+ + Oxygen <=> beta-Cryptoxanthin + 2 Oxidized ferredoxin + H2O (R07558, EC 1.14.15.24). Catalysed by beta-carotene 3-hydroxylase: MT1_0865.
Step 4: beta-Cryptoxanthin => Zeaxanthin. beta-Cryptoxanthin + 2 Reduced ferredoxin + H+ + Oxygen <=> Zeaxanthin + 2 Oxidized ferredoxin + H2O (R07559, EC 1.14.15.24). Catalysed by beta-carotene 3-hydroxylase: MT1_0865.

[Serine biosynthesis, glycerate-3P => serine (module M00020, complete in this genome)]
Step 1: 3-Phospho-D-glycerate <=> 3-Phosphonooxypyruvate. 3-Phospho-D-glycerate + NAD+ <=> 3-Phosphonooxypyruvate + NADH + H+ (R01513, EC 1.1.1.95). Catalysed by D-3-phosphoglycerate dehydrogenase / 2-oxoglutarate reductase: MT1_4433.
Step 2: 3-Phosphonooxypyruvate <=> O-Phospho-L-serine. O-Phospho-L-serine + 2-Oxoglutarate <=> 3-Phosphonooxypyruvate + L-Glutamate (R04173, EC 2.6.1.52). Catalysed by phosphoserine aminotransferase: MT1_2399, MT1_2697.
Step 3: O-Phospho-L-serine <=> L-Serine. O-Phospho-L-serine + H2O <=> L-Serine + Orthophosphate (R00582, EC 3.1.3.3). Catalysed by phosphoserine phosphatase: MT1_0924; phosphoserine / homoserine phosphotransferase: MT1_2071.

[Phenylalanine biosynthesis, chorismate => phenylpyruvate => phenylalanine (module M00024, complete in this genome)]
Step 1: Chorismate <=> Prephenate (R01715, EC 5.4.99.5). Catalysed by chorismate mutase / prephenate dehydratase: MT1_2696.
Step 2: Prephenate <=> Phenylpyruvate. Prephenate <=> Phenylpyruvate + H2O + CO2 (R01373, EC 4.2.1.51, 4.2.1.91). Catalysed by cyclohexadienyl dehydratase: MT1_1674; chorismate mutase / prephenate dehydratase: MT1_2696.
Step 3: Phenylpyruvate <=> L-Phenylalanine. L-Phenylalanine + 2-Oxoglutarate <=> Phenylpyruvate + L-Glutamate (R00694, EC 2.6.1.1, 2.6.1.57, 2.6.1.9). Catalysed by aspartate aminotransferase: MT1_3938; histidinol-phosphate aminotransferase: MT1_1267, MT1_2695; aromatic-amino-acid transaminase: MT1_3104.

[C10-C20 isoprenoid biosynthesis, bacteria (module M00364, complete in this genome)]
Step 1: Dimethylallyl diphosphate + Isopentenyl diphosphate <=> Geranyl diphosphate. Dimethylallyl diphosphate + Isopentenyl diphosphate <=> Diphosphate + Geranyl diphosphate (R01658, EC 2.5.1.1). Catalysed by geranylgeranyl diphosphate synthase, type II: MT1_0859, MT1_1067.
Step 2: Geranyl diphosphate + Isopentenyl diphosphate <=> trans,trans-Farnesyl diphosphate. Geranyl diphosphate + Isopentenyl diphosphate <=> Diphosphate + trans,trans-Farnesyl diphosphate (R02003, EC 2.5.1.10). Catalysed by geranylgeranyl diphosphate synthase, type II: MT1_0859, MT1_1067.
Step 3: trans,trans-Farnesyl diphosphate + Isopentenyl diphosphate <=> Geranylgeranyl diphosphate. trans,trans-Farnesyl diphosphate + Isopentenyl diphosphate <=> Diphosphate + Geranylgeranyl diphosphate (R02061, EC 2.5.1.29). Catalysed by geranylgeranyl diphosphate synthase, type II: MT1_0859, MT1_1067.

[Tyrosine biosynthesis, chorismate => arogenate => tyrosine (module M00040, complete in this genome)]
Step 1: Chorismate <=> Prephenate. Reaction R01715 (MT1_2696), as in step 1 of module M00024.
Step 2: Prephenate <=> L-Arogenate. Oxaloacetate + L-Arogenate <=> L-Aspartate + Prephenate (R01731, EC 2.6.1.57). Catalysed by aromatic-amino-acid transaminase: MT1_3104.
Step 3: L-Arogenate <=> L-Tyrosine. L-Arogenate + NAD+ <=> L-Tyrosine + CO2 + NADH + H+ (R00732, EC 1.3.1.43). Catalysed by cyclohexadieny/prephenate dehydrogenase / 3-phosphoshikimate 1-carboxyvinyltransferase: MT1_2694.

[Proline biosynthesis, glutamate => proline (module M00015, complete in this genome)]
Step 1: L-Glutamate <=> L-Glutamyl 5-phosphate. ATP + L-Glutamate <=> ADP + L-Glutamyl 5-phosphate (R00239, EC 2.7.2.11). Catalysed by glutamate 5-kinase: MT1_4007.
Step 2: L-Glutamyl 5-phosphate <=> L-Glutamate 5-semialdehyde. L-Glutamate 5-semialdehyde + Orthophosphate + NADP+ <=> L-Glutamyl 5-phosphate + NADPH + H+ (R03313, EC 1.2.1.41). Catalysed by glutamate-5-semialdehyde dehydrogenase: MT1_0943.
Step 3: L-Glutamate 5-semialdehyde <=> (S)-1-Pyrroline-5-carboxylate. L-Glutamate 5-semialdehyde <=> (S)-1-Pyrroline-5-carboxylate + H2O (R03314). Non-enzymatic.
Step 4: (S)-1-Pyrroline-5-carboxylate <=> L-Proline. L-Proline + NADP+ <=> (S)-1-Pyrroline-5-carboxylate + NADPH + H+ (R01251, EC 1.5.1.2). Catalysed by pyrroline-5-carboxylate reductase: MT1_0751.

[UDP-Glc biosynthesis, Glc => UDP-Glc (module M00549, complete in this genome)]
Step 1: alpha-D-Glucose <=> alpha-D-Glucose 6-phosphate. Reaction R01786 (MT1_2763), as in step 1 of module M00001.
Step 2: alpha-D-Glucose 6-phosphate <=> D-Glucose 1-phosphate. D-Glucose 1-phosphate <=> alpha-D-Glucose 6-phosphate (R00959, EC 5.4.2.2). Catalysed by phosphoglucomutase: MT1_2241; phosphomannomutase / phosphoglucomutase: MT1_4367.
Step 3: D-Glucose 1-phosphate <=> UDP-glucose. UTP + D-Glucose 1-phosphate <=> Diphosphate + UDP-glucose (R00289, EC 2.7.7.9). Catalysed by UTP--glucose-1-phosphate uridylyltransferase: MT1_2454.

[Betaine biosynthesis, choline => betaine (module M00555, complete in this genome)]
Step 1: Choline <=> Betaine aldehyde. Choline + Acceptor <=> Betaine aldehyde + Reduced acceptor (R01025, EC 1.1.99.1). Catalysed by choline dehydrogenase: MT1_2928.
Step 2: Betaine aldehyde <=> Betaine. Betaine aldehyde + NAD+ + H2O <=> Betaine + NADH + 2 H+ (R02565, EC 1.2.1.8). Catalysed by betaine-aldehyde dehydrogenase: MT1_2929. Alternatively: Betaine aldehyde + NADP+ + H2O <=> Betaine + NADPH + 2 H+ (R02566, EC 1.2.1.8). Catalysed by betaine-aldehyde dehydrogenase: MT1_2929.

[Phosphatidylethanolamine (PE) biosynthesis, PA => PS => PE (module M00093, complete in this genome)]
Step 1: Phosphatidate <=> CDP-diacylglycerol. CTP + Phosphatidate <=> Diphosphate + CDP-diacylglycerol (R01799, EC 2.7.7.41). Catalysed by phosphatidate cytidylyltransferase: MT1_3338.
Step 2: CDP-diacylglycerol <=> Phosphatidylserine. CDP-diacylglycerol + L-Serine <=> CMP + Phosphatidylserine (R01800, EC 2.7.8.8). Catalysed by CDP-diacylglycerol---serine O-phosphatidyltransferase: MT1_1346.
Step 3: Phosphatidylserine <=> Phosphatidylethanolamine. Phosphatidylserine <=> Phosphatidylethanolamine + CO2 (R02055, EC 4.1.1.65). Catalysed by phosphatidylserine decarboxylase: MT1_0928.

[Arginine biosynthesis, ornithine => arginine (module M00844, complete in this genome)]
Step 1: Carbamoyl phosphate + L-Ornithine <=> L-Citrulline. Carbamoyl phosphate + L-Ornithine <=> Orthophosphate + L-Citrulline (R01398, EC 2.1.3.3). Catalysed by ornithine carbamoyltransferase: MT1_0739, MT1_1599.
Step 2: L-Citrulline + L-Aspartate <=> N-(L-Arginino)succinate. ATP + L-Citrulline + L-Aspartate <=> AMP + Diphosphate + N-(L-Arginino)succinate (R01954, EC 6.3.4.5). Catalysed by argininosuccinate synthase: MT1_3541.
Step 3: N-(L-Arginino)succinate <=> L-Arginine + Fumarate. N-(L-Arginino)succinate <=> Fumarate + L-Arginine (R01086, EC 4.3.2.1). Catalysed by argininosuccinate lyase: MT1_4265.

[UDP-QuiNAc biosynthesis, UDP-GlcNAc => UDP-QuiNAc (module M01009, complete in this genome)]
Step 1: UDP-N-acetyl-alpha-D-glucosamine <=> UDP-2-acetamido-4-dehydro-2,6-dideoxyglucose. UDP-N-acetyl-alpha-D-glucosamine <=> UDP-2-acetamido-4-dehydro-2,6-dideoxyglucose + H2O (R10266, EC 4.2.1.135). Catalysed by UDP-N-acetylglucosamine 4,6-dehydratase: MT1_2965.
Step 2: UDP-2-acetamido-4-dehydro-2,6-dideoxyglucose <=> UDP-2-acetamido-2,6-dideoxy-alpha-D-glucose. UDP-2-acetamido-4-dehydro-2,6-dideoxyglucose + NADPH + H+ <=> UDP-2-acetamido-2,6-dideoxy-alpha-D-glucose + NADP+ (R12556, EC 1.1.1.426). Catalysed by UDP-N-acetyl-alpha-D-quinovosamine dehydrogenase: MT1_2967. Alternatively: UDP-2-acetamido-4-dehydro-2,6-dideoxyglucose + NADH + H+ <=> UDP-2-acetamido-2,6-dideoxy-alpha-D-glucose + NAD+ (R12760, EC 1.1.1.426). Catalysed by UDP-N-acetyl-alpha-D-quinovosamine dehydrogenase: MT1_2967.

[GDP-Man biosynthesis, Fru-6P => GDP-Man (module M01000, complete in this genome)]
Step 1: D-Fructose 6-phosphate <=> D-Mannose 6-phosphate. D-Mannose 6-phosphate <=> D-Fructose 6-phosphate (R00772, EC 5.3.1.8). Catalysed by mannose-1-phosphate guanylyltransferase / mannose-6-phosphate isomerase: MT1_3581.
Step 2: D-Mannose 6-phosphate <=> D-Mannose 1-phosphate (R01818, EC 5.4.2.8). Catalysed by phosphomannomutase / phosphoglucomutase: MT1_4367.
Step 3: D-Mannose 1-phosphate <=> GDP-mannose. GTP + D-Mannose 1-phosphate <=> Diphosphate + GDP-mannose (R00885, EC 2.7.7.13). Catalysed by mannose-1-phosphate guanylyltransferase / mannose-6-phosphate isomerase: MT1_3581.

[GDP-6-deoxy-Tal biosynthesis, GDP-Man => GDP-6-deoxy-Tal (module M01019, complete in this genome)]
Step 1: GDP-mannose <=> GDP-4-dehydro-6-deoxy-D-mannose. GDP-mannose <=> GDP-4-dehydro-6-deoxy-D-mannose + H2O (R00888, EC 4.2.1.47). Catalysed by GDPmannose 4,6-dehydratase: MT1_2830, MT1_3405.
Step 2: GDP-4-dehydro-6-deoxy-D-mannose <=> GDP-6-deoxy-D-talose. GDP-6-deoxy-D-talose + NAD+ <=> GDP-4-dehydro-6-deoxy-D-mannose + NADH + H+ (R03396, EC 1.1.1.135). Catalysed by GDP-6-deoxy-D-talose 4-dehydrogenase: MT1_2831. Alternatively: GDP-6-deoxy-D-talose + NADP+ <=> GDP-4-dehydro-6-deoxy-D-mannose + NADPH + H+ (R03398, EC 1.1.1.135). Catalysed by GDP-6-deoxy-D-talose 4-dehydrogenase: MT1_2831.

[Cysteine biosynthesis, serine => cysteine (module M00021, complete in this genome)]
Step 1: L-Serine <=> O-Acetyl-L-serine. L-Serine + Acetyl-CoA <=> O-Acetyl-L-serine + CoA (R00586, EC 2.3.1.30). Catalysed by serine O-acetyltransferase: MT1_1558.
Step 2: O-Acetyl-L-serine + Hydrogen sulfide <=> L-Cysteine. O-Acetyl-L-serine + Hydrogen sulfide <=> L-Cysteine + Acetate (R00897, EC 2.5.1.47). Catalysed by cysteine synthase: MT1_2806.

[Glutathione biosynthesis, glutamate => glutathione (module M00118, complete in this genome)]
Step 1: L-Glutamate <=> gamma-L-Glutamyl-L-cysteine. ATP + L-Glutamate + L-Cysteine <=> ADP + Orthophosphate + gamma-L-Glutamyl-L-cysteine (R00894, EC 6.3.2.2). Catalysed by glutamate---cysteine ligase: MT1_0537.
Step 2: gamma-L-Glutamyl-L-cysteine <=> Glutathione. ATP + gamma-L-Glutamyl-L-cysteine + Glycine <=> ADP + Orthophosphate + Glutathione (R00497, EC 6.3.2.3). Catalysed by glutathione synthase: MT1_0764.

[Phosphate acetyltransferase-acetate kinase pathway, acetyl-CoA => acetate (module M00579, complete in this genome)]
Step 1: Acetyl-CoA <=> Acetyl phosphate. Acetyl-CoA + Orthophosphate <=> CoA + Acetyl phosphate (R00230, EC 2.3.1.8). Catalysed by phosphate acetyltransferase: MT1_3625.
Step 2: Acetyl phosphate <=> Acetate. ATP + Acetate <=> ADP + Acetyl phosphate (R00315, EC 2.7.2.1). Catalysed by acetate kinase: MT1_3624.

[Proline degradation, proline => glutamate (module M00970, complete in this genome)]
Step 1: L-Proline <=> (S)-1-Pyrroline-5-carboxylate. L-Proline + Quinone <=> (S)-1-Pyrroline-5-carboxylate + Hydroquinone (R01253, EC 1.5.5.2). Catalysed by RHH-type transcriptional regulator, proline utilization regulon repressor / proline dehydrogenase / delta 1-pyrroline-5-carboxylate dehydrogenase: MT1_2336, MT1_3504.
Step 2: (S)-1-Pyrroline-5-carboxylate <=> L-Glutamate 5-semialdehyde. L-Glutamate 5-semialdehyde <=> (S)-1-Pyrroline-5-carboxylate + H2O (R03314). Non-enzymatic.
Step 3: L-Glutamate 5-semialdehyde <=> L-Glutamate. L-Glutamate 5-semialdehyde + NADP+ + H2O <=> L-Glutamate + NADPH + H+ (R13148, EC 1.2.1.88). Catalysed by RHH-type transcriptional regulator, proline utilization regulon repressor / proline dehydrogenase / delta 1-pyrroline-5-carboxylate dehydrogenase: MT1_2336, MT1_3504.

[UDP-Galf biosynthesis, UDP-Glc => UDP-Galf (module M01004, complete in this genome)]
Step 1: UDP-glucose <=> UDP-alpha-D-galactose (R00291, EC 5.1.3.2). Catalysed by UDP-glucose 4-epimerase: MT1_0225, MT1_4098.
Step 2: UDP-alpha-D-galactose <=> UDP-alpha-D-galactofuranose (R00505, EC 5.4.99.9). Catalysed by UDP-galactopyranose mutase: MT1_0223.

[Pentose phosphate pathway (Pentose phosphate cycle) (module M00004, partly present)]
Step 1: beta-D-Glucose 6-phosphate <=> D-Glucono-1,5-lactone 6-phosphate. Reaction R02736 (MT1_0073, MT1_2753), as in step 1 of module M00008. Alternatively: beta-D-Glucose 6-phosphate + NAD+ <=> D-Glucono-1,5-lactone 6-phosphate + NADH + H+ (R10907, EC 1.1.1.363). Catalysed by glucose-6-phosphate 1-dehydrogenase: MT1_0073, MT1_2753.
Step 2: D-Glucono-1,5-lactone 6-phosphate <=> 6-Phospho-D-gluconate. Reaction R02035 (MT1_2752, MT1_0102), as in step 2 of module M00008.
Step 3: 6-Phospho-D-gluconate <=> D-Ribulose 5-phosphate. Reaction R01528 or R10221. No gene is listed for this step.
Step 4: D-Ribulose 5-phosphate <=> D-Xylulose 5-phosphate. Reaction R01529 (MT1_4167), as in step 4 of module M00007.
Step 5: From the product of step 3: D-Ribulose 5-phosphate <=> D-Ribose 5-phosphate. Reaction R01056 (MT1_4428), as in step 5 of module M00007.
Step 6: D-Ribose 5-phosphate + D-Xylulose 5-phosphate <=> Sedoheptulose 7-phosphate + D-Glyceraldehyde 3-phosphate. Reaction R01641 (MT1_0796), as in step 3 of module M00007.
Step 7: Sedoheptulose 7-phosphate + D-Glyceraldehyde 3-phosphate <=> D-Erythrose 4-phosphate + D-Fructose 6-phosphate. Reaction R08575 (MT1_2837), as in step 2 of module M00007.
Step 8: D-Erythrose 4-phosphate + D-Xylulose 5-phosphate <=> D-Fructose 6-phosphate + D-Glyceraldehyde 3-phosphate. Reaction R01067 (MT1_0796), as in step 1 of module M00007.
Step 9: D-Fructose 6-phosphate <=> alpha-D-Glucose 6-phosphate. Reaction R13199 (MT1_3678), as in step 2 of module M00001.
Step 10: alpha-D-Glucose 6-phosphate <=> beta-D-Glucose 6-phosphate (R02739, EC 5.1.3.15, 5.3.1.9). Catalysed by glucose-6-phosphate 1-epimerase: MT1_0592; glucose-6-phosphate isomerase: MT1_3678.

[Reductive citrate cycle (Arnon-Buchanan cycle) (module M00173, partly present)]
Step 1: Acetyl-CoA <=> Pyruvate. Reaction R01196 or R10866. No gene is listed for this step.
Step 2: Pyruvate <=> Phosphoenolpyruvate. ATP + Pyruvate + H2O <=> AMP + Phosphoenolpyruvate + Orthophosphate (R00199, EC 2.7.9.2). Catalysed by pyruvate, water dikinase: MT1_2082.
Step 3: Phosphoenolpyruvate <=> Oxaloacetate. Orthophosphate + Oxaloacetate <=> H2O + Phosphoenolpyruvate + CO2 (R00345, EC 4.1.1.31). Catalysed by phosphoenolpyruvate carboxylase: MT1_1631.
  Alternative to steps 2-3: Pyruvate <=> Oxaloacetate. ATP + Pyruvate + HCO3- <=> ADP + Orthophosphate + Oxaloacetate (R00344, EC 6.4.1.1). Catalysed by pyruvate carboxylase subunit A: MT1_0069; pyruvate carboxylase subunit B: MT1_0068.
Step 4: Oxaloacetate <=> (S)-Malate. Reaction R00342. No gene is listed for this step.
Step 5: (S)-Malate <=> Fumarate. Reaction R01082 (MT1_3603, MT1_2858), as in step 9 of module M00009.
Step 6: Fumarate <=> Succinate. Reaction R02164 (MT1_2020, MT1_2021, MT1_2018, MT1_2019), as in step 8 of module M00009.
Step 7: Succinate <=> Succinyl-CoA. Reaction R00405 (MT1_2026, MT1_2025), as in step 7 of module M00009.
Step 8: Succinyl-CoA <=> 2-Oxoglutarate. Reaction R01197. No gene is listed for this step.
Step 9: 2-Oxoglutarate <=> Isocitrate. Reaction R00267 (MT1_2098, MT1_2099), as in step 3 of module M00009.
Step 10: Isocitrate <=> cis-Aconitate. Reaction R01900 (MT1_2535, MT1_2640), as in step 2 of module M00009.
Step 11: cis-Aconitate <=> Citrate. Reaction R01325 (MT1_2535, MT1_2640), as in step 2 of module M00009.
Step 12: Citrate <=> (3S)-Citryl-CoA. Reaction R01322. No gene is listed for this step.
Step 13: (3S)-Citryl-CoA <=> Oxaloacetate + Acetyl-CoA. Reaction R00354. No gene is listed for this step.

[KDO2-lipid A biosynthesis, Raetz pathway, LpxL-LpxM type (module M00060, partly present)]
Step 1: UDP-N-acetyl-alpha-D-glucosamine <=> UDP-3-O-(3-hydroxytetradecanoyl)-N-acetylglucosamine. (3R)-3-Hydroxytetradecanoyl-[acyl-carrier protein] + UDP-N-acetyl-alpha-D-glucosamine <=> Acyl-carrier protein + UDP-3-O-(3-hydroxytetradecanoyl)-N-acetylglucosamine (R04567, EC 2.3.1.129). Catalysed by UDP-N-acetylglucosamine acyltransferase: MT1_3331.
Step 2: UDP-3-O-(3-hydroxytetradecanoyl)-N-acetylglucosamine <=> UDP-3-O-(3-hydroxytetradecanoyl)-D-glucosamine. UDP-3-O-(3-hydroxytetradecanoyl)-N-acetylglucosamine + H2O <=> UDP-3-O-(3-hydroxytetradecanoyl)-D-glucosamine + Acetate (R04587, EC 3.5.1.108). Catalysed by UDP-3-O-[3-hydroxymyristoyl] N-acetylglucosamine deacetylase: MT1_1311.
Step 3: UDP-3-O-(3-hydroxytetradecanoyl)-D-glucosamine <=> UDP-2,3-bis(3-hydroxytetradecanoyl)glucosamine. UDP-3-O-(3-hydroxytetradecanoyl)-D-glucosamine + (3R)-3-Hydroxytetradecanoyl-[acyl-carrier protein] <=> UDP-2,3-bis(3-hydroxytetradecanoyl)glucosamine + Acyl-carrier protein (R04550, EC 2.3.1.191). Catalysed by UDP-3-O-[3-hydroxymyristoyl] glucosamine N-acyltransferase: MT1_3333.
Step 4: UDP-2,3-bis(3-hydroxytetradecanoyl)glucosamine <=> Lipid X. UDP-2,3-bis(3-hydroxytetradecanoyl)glucosamine + H2O <=> UMP + Lipid X (R04549, EC 3.6.1.54). Catalysed by UDP-2,3-diacylglucosamine hydrolase: MT1_2531.
Step 5: UDP-2,3-bis(3-hydroxytetradecanoyl)glucosamine + Lipid X <=> Lipid A disaccharide. UDP-2,3-bis(3-hydroxytetradecanoyl)glucosamine + Lipid X <=> UDP + Lipid A disaccharide (R04606, EC 2.4.1.182). Catalysed by lipid-A-disaccharide synthase: MT1_3330.
Step 6: Lipid A disaccharide <=> 2,3,2'3'-Tetrakis(3-hydroxytetradecanoyl)-D-glucosaminyl-1,6-beta-D-glucosamine 1,4'-bisphosphate. ATP + Lipid A disaccharide <=> ADP + 2,3,2'3'-Tetrakis(3-hydroxytetradecanoyl)-D-glucosaminyl-1,6-beta-D-glucosamine 1,4'-bisphosphate (R04657, EC 2.7.1.130). Catalysed by tetraacyldisaccharide 4'-kinase: MT1_3248.
Step 7: 2,3,2'3'-Tetrakis(3-hydroxytetradecanoyl)-D-glucosaminyl-1,6-beta-D-glucosamine 1,4'-bisphosphate <=> 3-Deoxy-D-manno-octulosonyl-lipid IV(A). 2,3,2'3'-Tetrakis(3-hydroxytetradecanoyl)-D-glucosaminyl-1,6-beta-D-glucosamine 1,4'-bisphosphate + CMP-3-deoxy-D-manno-octulosonate <=> 3-Deoxy-D-manno-octulosonyl-lipid IV(A) + CMP (R04658, EC 2.4.99.12). Catalysed by 3-deoxy-D-manno-octulosonic-acid transferase: MT1_0907.
Step 8: 3-Deoxy-D-manno-octulosonyl-lipid IV(A) <=> KDO2-lipid IVA. 3-Deoxy-D-manno-octulosonyl-lipid IV(A) + CMP-3-deoxy-D-manno-octulosonate <=> KDO2-lipid IVA + CMP (R05074, EC 2.4.99.13). Catalysed by 3-deoxy-D-manno-octulosonic-acid transferase: MT1_0907.
Step 9: KDO2-lipid IVA <=> Lauroyl-KDO2-lipid IV(A). Reaction R05146. No gene is listed for this step.
Step 10: Lauroyl-KDO2-lipid IV(A) <=> KDO2-lipid A. Reaction R05075. No gene is listed for this step.

[Methionine biosynthesis, aspartate => homoserine => methionine (module M00017, partly present)]
Step 1: L-Aspartate <=> 4-Phospho-L-aspartate. Reaction R00480 (MT1_0078, MT1_1891), as in step 1 of module M00016.
Step 2: 4-Phospho-L-aspartate <=> L-Aspartate 4-semialdehyde. Reaction R02291 (MT1_1932), as in step 2 of module M00016.
Step 3: L-Aspartate 4-semialdehyde <=> L-Homoserine. Reaction R01773 (MT1_3547), as in step 3 of module M00018. Alternatively: Reaction R01775 (MT1_3547), as in step 3 of module M00018.
Step 4: L-Homoserine <=> O-Succinyl-L-homoserine. Succinyl-CoA + L-Homoserine <=> CoA + O-Succinyl-L-homoserine (R01777, EC 2.3.1.46). Catalysed by homoserine O-acetyltransferase/O-succinyltransferase: MT1_0748, MT1_2293.
Step 5: O-Succinyl-L-homoserine <=> L-Cystathionine. Reaction R03260. No gene is listed for this step.
Step 6: From the product of step 3: L-Homoserine <=> O-Phospho-L-homoserine. Reaction R01771 (MT1_2071, MT1_0178), as in step 4 of module M00018.
Step 7: O-Phospho-L-homoserine <=> L-Cystathionine. Reaction R13363. No gene is listed for this step.
Step 8: L-Cystathionine <=> L-Homocysteine. Reaction R01286. No gene is listed for this step.
Step 9: L-Homocysteine <=> L-Methionine. 5-Methyltetrahydrofolate + L-Homocysteine <=> Tetrahydrofolate + L-Methionine (R00946, EC 2.1.1.13). Catalysed by 5-methyltetrahydrofolate--homocysteine methyltransferase: MT1_2548. Alternatively: 5-Methyltetrahydropteroyltri-L-glutamate + L-Homocysteine <=> Tetrahydropteroyltri-L-glutamate + L-Methionine (R04405, EC 2.1.1.14). Catalysed by 5-methyltetrahydropteroyltriglutamate--homocysteine methyltransferase: MT1_1529.

[Lysine degradation, bacteria, L-lysine => glutarate => succinate/acetyl-CoA (module M00957, partly present)]
Step 1: L-Lysine <=> 5-Aminopentanamide. Reaction R00449. No gene is listed for this step.
Step 2: 5-Aminopentanamide <=> 5-Aminopentanoate. Reaction R02273. No gene is listed for this step.
Step 3: 5-Aminopentanoate <=> 5-Oxopentanoate. 5-Aminopentanoate + 2-Oxoglutarate <=> 5-Oxopentanoate + L-Glutamate (R02274, EC 2.6.1.48). Catalysed by 5-aminovalerate/4-aminobutyrate aminotransferase: MT1_4168.
Step 4: 5-Oxopentanoate <=> Glutarate. 5-Oxopentanoate + NAD+ + H2O <=> Glutarate + NADH + H+ (R02401, EC 1.2.1.20). Catalysed by succinate-semialdehyde dehydrogenase / glutarate-semialdehyde dehydrogenase: MT1_0435, MT1_4169.
Step 5: Glutarate + 2-Oxoglutarate <=> (S)-2-Hydroxyglutarate + Succinate. Reaction R12216. No gene is listed for this step.
